Lactobacillus reuteri strain KLR1002 (Tjmoutinho/Lactobacillus): One carbon pool by folate
Organism: Limosilactobacillus reuteri
9 reactions and 6 genes.
The model file names no subsystems; reactions are grouped by the subsystem or pathway that their identifiers have in BiGG, VMH, KEGG or MetaCyc, so a group may be only a fragment of its pathway.

reaction | equation | compartment | EC | gene rule | PMID
5,10-methylenetetrahydrofolate:NADP+ oxidoreductase | NADP + 5-10-Methylenetetrahydrofolate <-> NADPH + 5-10-Methenyltetrahydrofolate | cytosol | 1.5.1.5 | 1598_._294_._peg_._1996 and 1598_._294_._peg_._1996 | -
5,10-Methenyltetrahydrofolate 5-hydrolase(decyclizing) | H2O + 5-10-Methenyltetrahydrofolate <-> H+ + 10-Formyltetrahydrofolate | cytosol | 3.5.4.9 | 1598_._294_._peg_._391 or (1598_._294_._peg_._1996 and 1598_._294_._peg_._1996) | -
Formate:tetrahydrofolate ligase (ADP-forming) | ATP + Formate + Tetrahydrofolate <-> ADP + Phosphate + 10-Formyltetrahydrofolate | cytosol | 6.3.4.3 | 1598_._294_._peg_._391 | -
rxn03005 | 2 H+ + Tetrahydrofolate + N-Formyl-GAR <-> H2O + 5-10-Methenyltetrahydrofolate + GAR | cytosol | 2.1.2.2 | 1598_._294_._peg_._379 | -
S-Aminomethyldihydrolipoylprotein:(6S)-tetrahydrofolate aminomethyltransferase (ammonia-forming) | H2O + 5-10-Methenyltetrahydrofolate <-> H+ + 5-Formyltetrahydrofolate | cytosol | 2.1.2.10 | 1598_._294_._peg_._379 | -
5-Formyltetrahydrofolate:L-glutamate N-formiminotransferase | L-Glutamate + 5-Formyltetrahydrofolate <-> H+ + Tetrahydrofolate + N-Formyl-L-glutamate | cytosol | 2.1.2.5 | 1598_._294_._peg_._2463 | -
5,6,7,8-Tetrahydrofolate:NADP+ oxidoreductase | NADP + Tetrahydrofolate <-> NADPH + H+ + Dihydrofolate | cytosol | 1.5.1.3 | 1598_._294_._peg_._473 | -
Dihydrofolate:NADP+ oxidoreductase | NADP + Dihydrofolate <-> NADPH + H+ + Folate | cytosol | 1.5.1.3 | 1598_._294_._peg_._473 | -
5-Formyltetrahydrofolate cyclo-ligase (ADP-forming) | ATP + 5-Formyltetrahydrofolate -> ADP + Phosphate + 5-10-Methenyltetrahydrofolate | cytosol | 6.3.3.2 | 1598_._294_._peg_._856 | -

Genes: 1598_._294_._peg_._1996, 1598_._294_._peg_._2463, 1598_._294_._peg_._391, 1598_._294_._peg_._856, 1598_._294_._peg_._379, 1598_._294_._peg_._473